Reactions with no subsystem in Levilactobacillus brevis (part 1 of 2)
Subsystem of Lactobacillus brevis strain SF9B (Tjmoutinho/Lactobacillus), a genome-scale metabolic model of Levilactobacillus brevis. It holds 295 reactions and 218 genes.

reaction | equation | compartment | EC | gene rule | PMID
rxn00390_c: N-Acyl-L-aspartate amidohydrolase | H2O + N-Acyl-L-aspartate ⇌ L-Aspartate + Carboxylic acid | cytosol | 3.5.1.15 | 1580_._169_._peg_._379 | -
rxn12637_c: aminopeptidase | H2O + gly-asp-L ⇌ Glycine + L-Aspartate | cytosol | 3.4.13.18 | (1580_._169_._peg_._219 or 1580_._169_._peg_._2408) or 1580_._169_._peg_._1787 | -
rxn12846_c: Gly-Phe aminopeptidase | H2O + Gly-Phe ⇌ Glycine + L-Phenylalanine | cytosol | 3.4.11.2 | (1580_._169_._peg_._219 or 1580_._169_._peg_._2408) or 1580_._169_._peg_._1787 | -
rxn12641_c: aminopeptidase | H2O + L-alanylglycine ⇌ Glycine + L-Alanine | cytosol | 3.4.13.18 | (1580_._169_._peg_._219 or 1580_._169_._peg_._2408) or 1580_._169_._peg_._1787 | -
rxn12847_c: Gly-Try aminopeptidase | H2O + Gly-Tyr ⇌ Glycine + L-Tyrosine | cytosol | 3.4.11.2 | (1580_._169_._peg_._219 or 1580_._169_._peg_._2408) or 1580_._169_._peg_._1787 | -
rxn12646_c: aminopeptidase | H2O + Gly-Gln ⇌ Glycine + L-Glutamine | cytosol | 3.4.13.18 | (1580_._169_._peg_._219 or 1580_._169_._peg_._2408) or 1580_._169_._peg_._1787 | -
rxn12844_c: Gly-Cys aminopeptidase | H2O + Gly-Cys ⇌ Glycine + L-Cysteine | cytosol | 3.4.11.2 | (1580_._169_._peg_._219 or 1580_._169_._peg_._2408) or 1580_._169_._peg_._1787 | -
rxn12634_c: methionyl aminopeptidase | H2O + gly-glu-L ⇌ L-Glutamate + Glycine | cytosol | - | (1580_._169_._peg_._219 or 1580_._169_._peg_._2408) or 1580_._169_._peg_._1787 | -
rxn01210_c: 10-Formyltetrahydrofolate:L-glutamate ligase (ADP-forming) | ATP + L-Glutamate + 10-Formyltetrahydrofolate → ADP + Phosphate + H+ + 10-Formyl-THF-L-glutamate | cytosol | 6.3.2.12, 6.3.2.17 | 1580_._169_._peg_._180 and 1580_._169_._peg_._180 | -
rxn12640_c: methionyl aminopeptidase | H2O + ala-L-glu-L ⇌ L-Glutamate + L-Alanine | cytosol | - | (1580_._169_._peg_._219 or 1580_._169_._peg_._2408) or 1580_._169_._peg_._1787 | -
rxn02339_c: 4-Hydroxy-L-glutamate:2-oxoglutarate aminotransferase | 2-Oxoglutarate + 4-Hydroxy-L-glutamate ⇌ L-Glutamate + 4-Hydroxy-2-oxoglutarate | cytosol | 2.6.1.23 | 1580_._169_._peg_._2427 or 1580_._169_._peg_._931 | -
rxn00181_c: ATP:L-glutamate 1-phosphotransferase | ATP + L-Glutamate + H+ ⇌ ADP + L-Glutamyl 1-phosphate | cytosol | 2.7.2.13 | 1580_._169_._peg_._2061 | -
bio1: GramPositiveBiomass auto biomass | 41.2914 ATP + 0.00793966 NAD + 0.00793966 NADP + 0.00793966 CoA + 0.00793966 FAD + 0.00793966 Pyridoxal phosphate + 0.00793966 S-Adenosyl-L-methionine + 0.261005 L-Glutamate + 0.00793966 Heme + 0.00793966 Mn2+ + 0.409331 Glycine + 0.00793966 Zn2+ + 0.267561 L-Alanine + 0.0424026 GTP + 0.323695 L-Lysine + 0.148326 L-Aspartate + 0.00793966 GSH + 0.00793966 Sulfate + 0.193398 L-Arginine + 0.0261242 CTP + 0.261005 L-Glutamine + 0.216753 L-Serine + 0.00793966 TPP + 0.00793966 Cu2+ + 0.113498 L-Methionine + 0.0282247 UTP + 0.00793966 Ca2+ + 0.0544956 L-Tryptophan + 0.176189 L-Phenylalanine + 41.257 H+ + 0.11104 L-Tyrosine + 0.056954 L-Cysteine + 0.00793966 Tetrahydrofolate + 0.00793966 Cl- + 0.34746 L-Leucine + 0.0145364 dATP + 0.00793966 Putrescine + 0.0819482 L-Histidine + 0.161028 L-Proline + 0.148326 L-Asparagine + 0.00793966 Co2+ + 0.307716 L-Valine + 0.186842 L-Threonine + 0.00793966 Calomide + 0.00793966 10-Formyltetrahydrofolate + 0.00793966 K+ + 0.00793966 Riboflavin + 0.0123381 dGTP + 0.00793966 Mg + 0.00793966 Spermidine + 0.270429 L-Isoleucine + 0.00793966 5-Methyltetrahydrofolate + 0.0123381 dCTP + 0.0145364 TTP + 0.00793966 Siroheme + 0.00180606 Bactoprenyl diphosphate + 0.00793966 Fe2+ + 0.00793966 fe3 + 0.00180606 tcam + 0.00793966 ACP + 0.00793966 2-Demethylmenaquinone 8 + 0.00793966 Menaquinone 8 + 0.00858713 phosphatidylethanolamine dioctadecanoyl + 0.00858713 Phosphatidylglycerol dioctadecanoyl + 0.00793966 Ubiquinone-8 + 0.00180606 Peptidoglycan polymer (n subunits) + 0.00180606 glycerol teichoic acid (n=45), linked, unsubstituted + 0.00180606 glycerol teichoic acid (n=45), linked, D-ala substituted + 0.00180606 glycerol teichoic acid (n=45), linked, glucose substituted + 0.00858713 Diisoheptadecanoylphosphatidylethanolamine + 0.00858713 Dianteisoheptadecanoylphosphatidylethanolamine + 0.00858713 Diisoheptadecanoylphosphatidylglycerol + 0.00858713 Dianteisoheptadecanoylphosphatidylglycerol + 0.00180606 Stearoyllipoteichoic acid (n=24), linked, unsubstituted + 0.00180606 Isoheptadecanoyllipoteichoic acid (n=24), linked, unsubstituted + 0.00180606 Anteisoheptadecanoyllipoteichoic acid (n=24), linked, unsubstituted + 0.00180606 Stearoyllipoteichoic acid (n=24), linked, glucose substituted + 0.00180606 Isoheptadecanoyllipoteichoic acid (n=24), linked, glucose substituted + 0.00180606 Anteisoheptadecanoyllipoteichoic acid (n=24), linked, glucose substituted + 0.00180606 Stearoyllipoteichoic acid (n=24), linked, N-acetyl-D-glucosamine + 0.00180606 Isoheptadecanoyllipoteichoic acid (n=24), linked, N-acetyl-D-glucosamine + 0.00180606 Anteisoheptadecanoyllipoteichoic acid (n=24), linked, N-acetyl-D-glucosamine + 0.00180606 Stearoyllipoteichoic acid (n=24), linked, D-alanine substituted + 0.00180606 Isoheptadecanoyllipoteichoic acid (n=24), linked, D-alanine substituted + 0.00180606 Anteisoheptadecanoyllipoteichoic acid (n=24), linked, D-alanine substituted + 0.00858713 Stearoylcardiolipin (B. subtilis) + 0.00858713 Isoheptadecanoylcardiolipin (B. subtilis) + 0.00858713 Anteisoheptadecanoylcardiolipin (B. subtilis) + Protein biosynthesis + DNA replication + RNA transcription → 45.354 H2O + 41.257 ADP + 41.2491 Phosphate + 0.184895 PPi + 0.00793966 Dimethylbenzimidazole + 0.00793966 Cobinamide + Biomass + 0.00793966 apo-ACP + 0.00722423 Peptidoglycan polymer (n-1 subunits) | cytosol | - | - | -
rxn10195_c: Teichoic acid (glucose substituted) export | Prenol-45n teichoic acid-glucose substituted + Peptidoglycan polymer (n-1 subunits) ⇌ H+ + Undecaprenylphosphate + glycerol teichoic acid (n=45), linked, glucose substituted | cytosol | 3.6.3.40 | 1580_._169_._peg_._1745 and 1580_._169_._peg_._2523 | -
rxn10194_c: Teichoic acid (unsubstituted) export | Prenol-45n teichoic acid + Peptidoglycan polymer (n-1 subunits) ⇌ H+ + Undecaprenylphosphate + glycerol teichoic acid (n=45), linked, unsubstituted | cytosol | 3.6.3.40 | 1580_._169_._peg_._1745 and 1580_._169_._peg_._2523 | -
rxn10196_c: Teichoic acid (D-alanine substituted) export | Prenol-45n teichoic acid-alanine substituted + Peptidoglycan polymer (n-1 subunits) ⇌ H+ + Undecaprenylphosphate + glycerol teichoic acid (n=45), linked, D-ala substituted | cytosol | 3.6.3.40 | 1580_._169_._peg_._1745 and 1580_._169_._peg_._2523 | -
rxn10199_c: Peptidoglycan subunit synthesis | Undecaprenyl-diphospho-N-acetylmuramoyl--N-acetylglucosamine-L-ala-D-glu-meso-2-6-diaminopimeloyl-D-ala-D-ala + Peptidoglycan polymer (n-1 subunits) ⇌ Bactoprenyl diphosphate + Peptidoglycan polymer (n subunits) | cytosol | - | 1580_._169_._peg_._1676 or 1580_._169_._peg_._935 | -
rxn12644_c: methionyl aminopeptidase | H2O + ala-L-Thr-L ⇌ L-Alanine + L-Threonine | cytosol | - | (1580_._169_._peg_._219 or 1580_._169_._peg_._2408) or 1580_._169_._peg_._1787 | -
rxn12639_c: aminopeptidase | H2O + Ala-Gln ⇌ L-Alanine + L-Glutamine | cytosol | 3.4.13.18 | (1580_._169_._peg_._219 or 1580_._169_._peg_._2408) or 1580_._169_._peg_._1787 | -
rxn12633_c: aminopeptidase | H2O + ala-L-asp-L ⇌ L-Alanine + L-Aspartate | cytosol | 3.4.13.18 | (1580_._169_._peg_._219 or 1580_._169_._peg_._2408) or 1580_._169_._peg_._1787 | -
rxn12642_c: aminopeptidase | H2O + Ala-His ⇌ L-Alanine + L-Histidine | cytosol | 3.4.13.18 | (1580_._169_._peg_._219 or 1580_._169_._peg_._2408) or 1580_._169_._peg_._1787 | -
rxn12636_c: methionyl aminopeptidase | H2O + H+ + met-L-ala-L ⇌ L-Alanine + L-Methionine | cytosol | - | (1580_._169_._peg_._219 or 1580_._169_._peg_._2408) or 1580_._169_._peg_._1787 | -
rxn12635_c: aminopeptidase | H2O + Gly-Met ⇌ Glycine + L-Methionine | cytosol | 3.4.13.18 | (1580_._169_._peg_._219 or 1580_._169_._peg_._2408) or 1580_._169_._peg_._1787 | -
rxn12845_c: Gly-Leu aminopeptidase | H2O + Gly-Leu ⇌ Glycine + L-Leucine | cytosol | 3.4.11.2 | (1580_._169_._peg_._219 or 1580_._169_._peg_._2408) or 1580_._169_._peg_._1787 | -
rxn03094_c: Glycodeoxycholate amidohydrolase | H2O + Glycodeoxycholate ⇌ Glycine + Deoxycholate | cytosol | 3.5.1.24 | 1580_._169_._peg_._1332 or 1580_._169_._peg_._1752 or 1580_._169_._peg_._1880 or 1580_._169_._peg_._984 | -
rxn12645_c: methionyl aminopeptidase | H2O + gly-asn-L ⇌ Glycine + L-Asparagine | cytosol | - | (1580_._169_._peg_._219 or 1580_._169_._peg_._2408) or 1580_._169_._peg_._1787 | -
rxn03095_c: Taurodeoxycholate amidohydrolase | H2O + Taurodeoxycholate ⇌ Taurine + Deoxycholate | cytosol | 3.5.1.24 | 1580_._169_._peg_._1332 or 1580_._169_._peg_._1752 or 1580_._169_._peg_._1880 or 1580_._169_._peg_._984 | -
rxn09310_c: thiazole phosphate synthesis | ATP + L-Tyrosine + L-Cysteine + 1-deoxy-D-xylulose5-phosphate → H2O + CO2 + PPi + AMP + L-Alanine + 2 H+ + 4-Methyl-5--2-phosphoethyl-thiazole + 4-Hydroxy-benzylalcohol | cytosol | - | 1580_._169_._peg_._2155 | -
rxn06062_c: O-Acylcarnitine acylhydrolase | H2O + O-Acylcarnitine ⇌ Carboxylic acid + H+ + Carnitine | cytosol | 3.1.1.28 | 1580_._169_._peg_._818 | -
rxn05824_c: Acyl-CoA hydrolase | H2O + Acyl-CoA ⇌ CoA + Carboxylic acid + 2 H+ | cytosol | 3.1.2.18, 3.1.2.19, 3.1.2.20 | 1580_._169_._peg_._1533 | -
rxn07056_c: rxn07056 | H2O + Amide ⇌ NH3 + Carboxylic acid | cytosol | 3.5.1.1, 3.5.1.12, 3.5.1.19 | 1580_._169_._peg_._1164 or 1580_._169_._peg_._1639 or 1580_._169_._peg_._744 | -
rxn10297_c: isohexadecanoyl-lipoteichoic acid synthesis (n=24), linked, unsubstituted | 24 CDPglycerol + Diglucosyl-1,2 diisohexadecanoylglycerol ⇌ 24 CMP + 24 H+ + Isohexadecanoyllipoteichoic acid (n=24), linked, unsubstituted | cytosol | 2.7.8.12 | 1580_._169_._peg_._1343 or 1580_._169_._peg_._1744 | -
rxn10324_c: isohexadecanoyl-lipoteichoic acid synthesis (n=24), unlinked, D-alanine substituted | 24 ATP + 24 D-Alanine + Isohexadecanoyllipoteichoic acid (n=24), linked, unsubstituted → 24 PPi + 24 AMP + 48 H+ + Isohexadecanoyllipoteichoic acid (n=24), linked, D-alanine substituted | cytosol | - | 1580_._169_._peg_._2269 | -
rxn10306_c: isohexadecanoyl-lipoteichoic acid synthesis (n=24), linked, glucose substituted | 24 UDP-glucose + Isohexadecanoyllipoteichoic acid (n=24), linked, unsubstituted ⇌ 24 UDP + Isohexadecanoyllipoteichoic acid (n=24), linked, glucose substituted | cytosol | 2.4.1.52 | 1580_._169_._peg_._2120 or 1580_._169_._peg_._2122 or 1580_._169_._peg_._2123 or 1580_._169_._peg_._2125 or 1580_._169_._peg_._2126 or 1580_._169_._peg_._2127 | -
rxn02632_c: (S,S)-Butane-2,3-diol:NAD+ oxidoreductase | NAD + (S,S)-2,3-Butanediol ⇌ NADH + H+ + (S)-Acetoin | cytosol | - | 1580_._169_._peg_._1638 | -
rxn05457_c: [Acyl-carrier-protein] acetyltransferase | CoA + Myristoyl-ACP ⇌ Myristoyl-CoA + ACP | cytosol | - | 1580_._169_._peg_._1406 | -
rxn05459_c: stearyl-ACP:[acyl-carrier-protein] transferase | CoA + H+ + Octodecanoyl-ACP ⇌ strcoa + ACP | cytosol | 2.3.1.3 | 1580_._169_._peg_._1406 | -
rxn05453_c: 13-methyl-tetra-decanoyl-ACP:[acyl-carrier-protein] transferase | CoA + 2 H+ + 13-methyl-tetra-decanoyl-ACP ⇌ fa3coa + ACP | cytosol | 2.3.1.0 | 1580_._169_._peg_._1406 | -
rxn05358_c: 2-methylbutanoyl-CoA:[acyl-carrier-protein] transferase | 2-Methylbutyryl-CoA + ACP ⇌ CoA + H+ + 2-methylbutyryl-ACP | cytosol | 2.3.1.0 | 1580_._169_._peg_._1406 | -
rxn05359_c: 4-methyl-3-oxo-hexanoyl-ACP:malonyl-[acyl-carrier-protein] C-acyltransferase (decarboxylating) | Malonyl-acyl-carrierprotein- + 2-methylbutyryl-ACP → CO2 + ACP + 4-methyl-3-oxo-hexanoyl-ACP | cytosol | 2.3.1.0 | 1580_._169_._peg_._1404 and 1580_._169_._peg_._1408 | -
rxn05408_c: 2-methylpropionyl-CoA:[acyl-carrier-protein] transferase | Isobutyryl-CoA + ACP ⇌ CoA + H+ + isobutyryl-ACP | cytosol | 2.3.1.0 | 1580_._169_._peg_._1406 | -
rxn05409_c: 2-methylpropionyl-ACP:malonyl-[acyl-carrier-protein] C-acyltransferase (decarboxylating) | Malonyl-acyl-carrierprotein- + isobutyryl-ACP → CO2 + ACP + 4-methyl-3-oxo-pentanoyl-ACP | cytosol | 2.3.1.0 | 1580_._169_._peg_._1404 and 1580_._169_._peg_._1408 | -
rxn05452_c: 14-methyl-hexa-decanoyl-ACP:[acyl-carrier-protein] transferase | CoA + 2 H+ + 14-methyl-hexa-decanoyl-ACP ⇌ fa12coa + ACP | cytosol | 2.3.1.0 | 1580_._169_._peg_._1406 | -
rxn10215_c: anteisoheptadecanoyl-1-acylglycerol-3-phosphate O-acyltransferase | fa12coa + 1-anteisoheptadecanoyl-sn-glycerol 3-phosphate → CoA + H+ + 1,2-dianteisoheptadecanoyl-sn-glycerol 3-phosphate | cytosol | 2.3.1.51 | - | -
rxn10254_c: anteisoheptadecanoyl-Diacylglycerol kinase | ATP + 1,2-Dianteisoheptadecanoyl-sn-glycerol ⇌ ADP + 1,2-dianteisoheptadecanoyl-sn-glycerol 3-phosphate | cytosol | 2.7.1.107 | 1580_._169_._peg_._1735 | -
rxn10221_c: anteisoheptadecanoyl-phosphatidate cytidylyltransferase | CTP + 1,2-dianteisoheptadecanoyl-sn-glycerol 3-phosphate ⇌ PPi + H+ + CDP-1,2-dianteisoheptadecanoylglycerol | cytosol | 2.7.7.41 | 1580_._169_._peg_._2248 | -
rxn10260_c: anteisoheptadecanoyl-CDPdiacylglycerol:sn-glycerol-3-phosphate 3-phosphatidyltransferase | Glycerol-3-phosphate + CDP-1,2-dianteisoheptadecanoylglycerol ⇌ CMP + Dianteisoheptadecanoylphosphatidylglycerophosphate | cytosol | 2.7.8.5 | 1580_._169_._peg_._167 | -
rxn10266_c: anteisoheptadecanoyl-Phosphatidylglycerophosphate phosphohydrolase | H2O + Dianteisoheptadecanoylphosphatidylglycerophosphate → Phosphate + H+ + Dianteisoheptadecanoylphosphatidylglycerol | cytosol | 3.1.3.27 | - | -
rxn10338_c: anteisoheptadecanoyl-cardiolipin synthase | 2 Dianteisoheptadecanoylphosphatidylglycerol → Glycerol + Anteisoheptadecanoylcardiolipin (B. subtilis) | cytosol | - | - | -
rxn08669_c: Glycerophosphodiester phosphodiesterase (Glycerophosphoglycerol) | H2O + Glycerophosphoglycerol ⇌ H+ + Glycerol-3-phosphate + Glycerol | cytosol | 3.1.4.46 | 1580_._169_._peg_._1597 or 1580_._169_._peg_._1798 or 1580_._169_._peg_._326 | -
rxn10262_c: isopentadecanoyl-CDPdiacylglycerol:sn-glycerol-3-phosphate 3-phosphatidyltransferase | Glycerol-3-phosphate + CDP-1,2-diisopentadecanoylglycerol ⇌ CMP + Diisopentadecanoylphosphatidylglycerophosphate | cytosol | 2.7.8.5 | 1580_._169_._peg_._167 | -
rxn10263_c: anteisopentadecanoyl-CDPdiacylglycerol:sn-glycerol-3-phosphate 3-phosphatidyltransferase | Glycerol-3-phosphate + CDP-1,2-dianteisopentadecanoylglycerol ⇌ CMP + Dianteisopentadecanoylphosphatidylglycerophosphate | cytosol | 2.7.8.5 | 1580_._169_._peg_._167 | -
rxn09111_c: Phosphatidylglycerol synthase (n-C16:0) | Glycerol-3-phosphate + CDP-1,2-dihexadecanoylglycerol ⇌ CMP + Phosphatidylglycerophosphate dihexadecanoyl | cytosol | 2.7.8.5 | 1580_._169_._peg_._167 | -
rxn09114_c: Phosphatidylglycerol synthase (n-C18:1) | Glycerol-3-phosphate + CDP-1,2-dioctadec-11-enoylglycerol ⇌ CMP + Phosphatidylglycerophosphate dioctadec-11-enoyl | cytosol | 2.7.8.5 | 1580_._169_._peg_._167 | -
rxn10264_c: isohexadecanoyl-CDPdiacylglycerol:sn-glycerol-3-phosphate 3-phosphatidyltransferase | Glycerol-3-phosphate + CDP-1,2-diisohexadecanoylglycerol ⇌ CMP + Diisohexadecanoylphosphatidylglycerophosphate | cytosol | 2.7.8.5 | 1580_._169_._peg_._167 | -
rxn09113_c: Phosphatidylglycerol synthase (n-C18:0) | Glycerol-3-phosphate + CDP-1,2-dioctadecanoylglycerol ⇌ CMP + Phosphatidylglycerophosphate dioctadecanoyl | cytosol | 2.7.8.5 | 1580_._169_._peg_._167 | -
rxn09110_c: Phosphatidylglycerol synthase (n-C14:1) | Glycerol-3-phosphate + CDP-1,2-ditetradec-7-enoylglycerol ⇌ CMP + Phosphatidylglycerophosphate ditetradec-7-enoyl | cytosol | 2.7.8.5 | 1580_._169_._peg_._167 | -
rxn09109_c: Phosphatidylglycerol synthase (n-C14:0) | Glycerol-3-phosphate + CDP-1,2-ditetradecanoylglycerol ⇌ CMP + Phosphatidylglycerophosphate ditetradecanoyl | cytosol | 2.7.8.5 | 1580_._169_._peg_._167 | -
rxn10259_c: isoheptadecanoyl-CDPdiacylglycerol:sn-glycerol-3-phosphate 3-phosphatidyltransferase | Glycerol-3-phosphate + CDP-1,2-diisoheptadecanoylglycerol ⇌ CMP + Diisoheptadecanoylphosphatidylglycerophosphate | cytosol | 2.7.8.5 | 1580_._169_._peg_._167 | -
rxn10265_c: isoheptadecanoyl-Phosphatidylglycerophosphate phosphohydrolase | H2O + Diisoheptadecanoylphosphatidylglycerophosphate → Phosphate + H+ + Diisoheptadecanoylphosphatidylglycerol | cytosol | 3.1.3.27 | - | -
rxn10337_c: isoheptadecanoyl-cardiolipin synthase | 2 Diisoheptadecanoylphosphatidylglycerol → Glycerol + Isoheptadecanoylcardiolipin (B. subtilis) | cytosol | - | - | -
rxn10261_c: isotetradecanoyl-CDPdiacylglycerol:sn-glycerol-3-phosphate 3-phosphatidyltransferase | Glycerol-3-phosphate + CDP-1,2-diisotetradecanoylglycerol ⇌ CMP + Diisotetradecanoylphosphatidylglycerophosphate | cytosol | 2.7.8.5 | 1580_._169_._peg_._167 | -
rxn09108_c: Phosphatidylglycerol synthase (n-C12:0) | Glycerol-3-phosphate + CDP-1,2-didodecanoylglycerol ⇌ CMP + Phosphatidylglycerophosphate didodecanoyl | cytosol | 2.7.8.5 | 1580_._169_._peg_._167 | -
rxn09112_c: Phosphatidylglycerol synthase (n-C16:1) | Glycerol-3-phosphate + CDP-1,2-dihexadec-9-enoylglycerol ⇌ CMP + Phosphatidylglycerophosphate dihexadec-9-enoyl | cytosol | 2.7.8.5 | 1580_._169_._peg_._167 | -
rxn08822_c: Lysophospholipase L2 (2-acylglycerophosphotidate, n-C18:0) | 2 H+ + Glycerol-3-phosphate + ocdca → H2O + 2-octadecanoyl-sn-glycerol 3-phosphate | cytosol | 3.1.1.5 | - | -
rxn09128_c: Phospholipase A1 (phosphatidate, n-C18:0) (periplasm) | H+ + ocdca + 2-octadecanoyl-sn-glycerol 3-phosphate → H2O + 1,2-dioctadecanoyl-sn-glycerol 3-phosphate | cytosol | 3.1.1.32 | - | -
rxn08311_c: CDP-diacylglycerol synthetase (n-C18:0) | CTP + 1,2-dioctadecanoyl-sn-glycerol 3-phosphate ⇌ PPi + H+ + CDP-1,2-dioctadecanoylglycerol | cytosol | 2.7.7.41 | 1580_._169_._peg_._2248 | -
rxn08299_c: diacylglycerol kinase (n-C18:0) | ATP + 1,2-Diacyl-sn-glycerol dioctadecanoyl ⇌ ADP + 1,2-dioctadecanoyl-sn-glycerol 3-phosphate | cytosol | 2.7.1.107 | 1580_._169_._peg_._1735 | -
rxn10205_c: isoheptadecanoyl-glycerol-3-phosphate O-acyltransferase | Glycerol-3-phosphate + fa11coa → CoA + 1-isoheptadecanoyl-sn-glycerol 3-phosphate | cytosol | 2.3.1.15 | - | -
rxn10214_c: isoheptadecanoyl-1-acylglycerol-3-phosphate O-acyltransferase | fa11coa + 1-isoheptadecanoyl-sn-glycerol 3-phosphate → CoA + H+ + 1,2-diisoheptadecanoyl-sn-glycerol 3-phosphate | cytosol | 2.3.1.51 | - | -
rxn10253_c: isoheptadecanoyl-Diacylglycerol kinase | ATP + 1,2-Diisoheptadecanoyl-sn-glycerol ⇌ ADP + 1,2-diisoheptadecanoyl-sn-glycerol 3-phosphate | cytosol | 2.7.1.107 | 1580_._169_._peg_._1735 | -
rxn10220_c: isoheptadecanoyl-phosphatidate cytidylyltransferase | CTP + 1,2-diisoheptadecanoyl-sn-glycerol 3-phosphate ⇌ PPi + H+ + CDP-1,2-diisoheptadecanoylglycerol | cytosol | 2.7.7.41 | 1580_._169_._peg_._2248 | -
rxn10226_c: isoheptadecanoyl-CDPdiacylglycerol-serine O-phosphatidyltransferase | L-Serine + CDP-1,2-diisoheptadecanoylglycerol → CMP + 2 H+ + Diisoheptadecanoylphosphatidylserine | cytosol | 2.7.8.8 | - | -
rxn10232_c: isoheptadecanoyl-phosphatidylserine decarboxylase | 2 H+ + Diisoheptadecanoylphosphatidylserine → CO2 + Diisoheptadecanoylphosphatidylethanolamine | cytosol | 4.1.1.65 | - | -
rxn10206_c: anteisoheptadecanoyl-glycerol-3-phosphate O-acyltransferase | Glycerol-3-phosphate + fa12coa → CoA + 1-anteisoheptadecanoyl-sn-glycerol 3-phosphate | cytosol | 2.3.1.15 | - | -
rxn10227_c: anteisoheptadecanoyl-CDPdiacylglycerol-serine O-phosphatidyltransferase | L-Serine + CDP-1,2-dianteisoheptadecanoylglycerol → CMP + 2 H+ + Dianteisoheptadecanoylphosphatidylserine | cytosol | 2.7.8.8 | - | -
rxn10233_c: anteisoheptadecanoyl-phosphatidylserine decarboxylase | 2 H+ + Dianteisoheptadecanoylphosphatidylserine → CO2 + Dianteisoheptadecanoylphosphatidylethanolamine | cytosol | 4.1.1.65 | - | -
rxn05451_c: 12-methyl-tetra-decanoyl-ACP:[acyl-carrier-protein] transferase | CoA + 2 H+ + 12-methyl-tetra-decanoyl-ACP ⇌ fa4coa + ACP | cytosol | 2.3.1.0 | 1580_._169_._peg_._1406 | -
rxn05455_c: 12-methyl-tridecanoyl-ACP:[acyl-carrier-protein] transferase | CoA + 2 H+ + 12-methyl-tridecanoyl-ACP ⇌ fa1coa + ACP | cytosol | 2.3.1.0 | 1580_._169_._peg_._1406 | -
rxn05454_c: 15-methyl-hexa-decanoyl-ACP:[acyl-carrier-protein] transferase | CoA + 2 H+ + 15-methyl-hexa-decanoyl-ACP ⇌ fa11coa + ACP | cytosol | 2.3.1.0 | 1580_._169_._peg_._1406 | -
rxn05456_c: 14-methyl-pentadecanoyl-ACP:[acyl-carrier-protein] transferase | CoA + 2 H+ + 14-methyl-pentadecanoyl-ACP ⇌ fa6coa + ACP | cytosol | 2.3.1.0 | 1580_._169_._peg_._1406 | -
rxn05383_c: 3-methylbutanoyl-CoA:[acyl-carrier-protein] transferase | Isovaleryl-CoA + ACP ⇌ CoA + H+ + isovaleryl-ACP | cytosol | 2.3.1.0 | 1580_._169_._peg_._1406 | -
rxn05384_c: 3-methylbutanoyl-ACP:malonyl-[acyl-carrier-protein] C-acyltransferase (decarboxylating) | Malonyl-acyl-carrierprotein- + isovaleryl-ACP → CO2 + ACP + 5-methyl-3-oxo-hexanoyl-ACP | cytosol | 2.3.1.0 | 1580_._169_._peg_._1404 and 1580_._169_._peg_._1408 | -
rxn05385_c: 5-methyl-3-oxo-hexanoyl-ACP:NADP+ oxidoreductase | NADPH + H+ + 5-methyl-3-oxo-hexanoyl-ACP → NADP + 5-methyl-3-hydroxy-hexanoyl-ACP | cytosol | 1.1.1.0 | - | -
rxn05386_c: 5-methyl-3-hydroxy-hexanoyl-ACP hydro-lyase | 5-methyl-3-hydroxy-hexanoyl-ACP → H2O + 5-methyl-trans-hex-2-enoyl-ACP | cytosol | 4.2.1.0 | - | -
rxn05439_c: 5-methyl-trans-hex-2-enoyl-ACP:NAD+ oxidoreductase (A-specific) | NADH + H+ + 5-methyl-trans-hex-2-enoyl-ACP → NAD + 5-methyl-hexanoyl-ACP | cytosol | 1.3.1.0 | 1580_._169_._peg_._1398 | -
rxn05388_c: 5-methyl-hexanoyl-ACP:malonyl-[acyl-carrier-protein] C-acyltransferase (decarboxylating) | Malonyl-acyl-carrierprotein- + 5-methyl-hexanoyl-ACP → CO2 + ACP + 7-methyl-3-oxo-octanoyl-ACP | cytosol | 2.3.1.0 | 1580_._169_._peg_._1404 and 1580_._169_._peg_._1408 | -
rxn05389_c: 7-methyl-3-oxo-octanoyl-ACP:NADP+ oxidoreductase | NADPH + H+ + 7-methyl-3-oxo-octanoyl-ACP → NADP + 7-methyl-3-hydroxy-octanoyl-ACP | cytosol | 1.1.1.0 | - | -
rxn05390_c: 7-methyl-3-hydroxy-octanoyl-ACP hydro-lyase | 7-methyl-3-hydroxy-octanoyl-ACP → H2O + 7-methyl-trans-oct-2-enoyl-ACP | cytosol | 4.2.1.0 | - | -
rxn05440_c: 7-methyl-trans-oct-2-enoyl-ACP:NAD+ oxidoreductase (A-specific) | NADH + H+ + 7-methyl-trans-oct-2-enoyl-ACP → NAD + 7-methyl-octanoyl-ACP | cytosol | 1.3.1.0 | 1580_._169_._peg_._1398 | -
rxn05392_c: 7-methyl-octanoyl-ACP:malonyl-[acyl-carrier-protein] C-acyltransferase (decarboxylating) | Malonyl-acyl-carrierprotein- + 7-methyl-octanoyl-ACP → CO2 + ACP + 9-methyl-3-oxo-decanoyl-ACP | cytosol | 2.3.1.0 | 1580_._169_._peg_._1404 and 1580_._169_._peg_._1408 | -
rxn05393_c: 9-methyl-3-oxo-decanoyl-ACP:NADP+ oxidoreductase | NADPH + H+ + 9-methyl-3-oxo-decanoyl-ACP → NADP + 9-methyl-3-hydroxy-decanoyl-ACP | cytosol | 1.1.1.0 | - | -
rxn05394_c: 9-methyl-3-hydroxy-decanoyl-ACP hydro-lyase | 9-methyl-3-hydroxy-decanoyl-ACP → H2O + 9-methyl-trans-dec-2-enoyl-ACP | cytosol | 4.2.1.0 | - | -
rxn05441_c: 9-methyl-trans-dec-2-enoyl-ACP:NAD+ oxidoreductase (A-specific) | NADH + H+ + 9-methyl-trans-dec-2-enoyl-ACP → NAD + 9-methyl-decanoyl-ACP | cytosol | 1.3.1.0 | 1580_._169_._peg_._1398 | -
rxn05396_c: 9-methyl-decanoyl-ACP:malonyl-[acyl-carrier-protein] C-acyltransferase (decarboxylating) | Malonyl-acyl-carrierprotein- + 9-methyl-decanoyl-ACP → CO2 + ACP + 11-methyl-3-oxo-dodecanoyl-ACP | cytosol | 2.3.1.0 | 1580_._169_._peg_._1404 and 1580_._169_._peg_._1408 | -
rxn05397_c: 11-methyl-3-oxo-dodecanoyl-ACP:NADP+ oxidoreductase | NADPH + H+ + 11-methyl-3-oxo-dodecanoyl-ACP → NADP + 11-methyl-3-hydroxy-dodecanoyl-ACP | cytosol | 1.1.1.0 | - | -
rxn05398_c: 11-methyl-3-hydroxy-dodecanoyl-ACP hydro-lyase | 11-methyl-3-hydroxy-dodecanoyl-ACP → H2O + 11-methyl-trans-dodec-2-enoyl-ACP | cytosol | 4.2.1.0 | - | -
rxn05442_c: 11-methyl-trans-dodec-2-enoyl-ACP:NAD+ oxidoreductase (A-specific) | NADH + H+ + 11-methyl-trans-dodec-2-enoyl-ACP → NAD + 11-methyl-dodecanoyl-ACP | cytosol | 1.3.1.0 | 1580_._169_._peg_._1398 | -
rxn05400_c: 11-methyl-dodecanoyl-ACP:malonyl-[acyl-carrier-protein] C-acyltransferase (decarboxylating) | Malonyl-acyl-carrierprotein- + 11-methyl-dodecanoyl-ACP → CO2 + ACP + 13-methyl-3-oxo-tetra-decanoyl-ACP | cytosol | 2.3.1.0 | 1580_._169_._peg_._1404 and 1580_._169_._peg_._1408 | -
rxn05401_c: 13-methyl-3-oxo-tetra-decanoyl-ACP:NADP+ oxidoreductase | NADPH + H+ + 13-methyl-3-oxo-tetra-decanoyl-ACP → NADP + 13-methyl-3-hydroxy-tetra-decanoyl-ACP | cytosol | 1.1.1.0 | - | -
rxn05402_c: 13-methyl-3-hydroxy-tetra-decanoyl-ACP hydro-lyase | 13-methyl-3-hydroxy-tetra-decanoyl-ACP → H2O + 13-methyl-trans-tetra-dec-2-enoyl-ACP | cytosol | 4.2.1.0 | - | -
rxn05443_c: 13-methyl-trans-tetra-dec-2-enoyl-ACP:NAD+ oxidoreductase (A-specific) | NADH + H+ + 13-methyl-trans-tetra-dec-2-enoyl-ACP → NAD + 13-methyl-tetra-decanoyl-ACP | cytosol | 1.3.1.0 | 1580_._169_._peg_._1398 | -
rxn05404_c: 13-methyl-tetra-decanoyl-ACP:malonyl-[acyl-carrier-protein] C-acyltransferase (decarboxylating) | Malonyl-acyl-carrierprotein- + 13-methyl-tetra-decanoyl-ACP → CO2 + ACP + 15-methyl-3-oxo-hexa-decanoyl-ACP | cytosol | 2.3.1.0 | 1580_._169_._peg_._1404 and 1580_._169_._peg_._1408 | -
rxn05405_c: 15-methyl-3-oxo-hexa-decanoyl-ACP:NADP+ oxidoreductase | NADPH + H+ + 15-methyl-3-oxo-hexa-decanoyl-ACP → NADP + 15-methyl-3-hydroxy-hexa-decanoyl-ACP | cytosol | 1.1.1.0 | - | -
rxn05406_c: 15-methyl-3-hydroxy-hexa-decanoyl-ACP hydro-lyase | 15-methyl-3-hydroxy-hexa-decanoyl-ACP → H2O + 15-methyl-trans-hexa-dec-2-enoyl-ACP | cytosol | 4.2.1.0 | - | -
rxn05444_c: 15-methyl-trans-hexa-dec-2-enoyl-ACP:NAD+ oxidoreductase (A-specific) | NADH + H+ + 15-methyl-trans-hexa-dec-2-enoyl-ACP → NAD + 15-methyl-hexa-decanoyl-ACP | cytosol | 1.3.1.0 | 1580_._169_._peg_._1398 | -
rxn05360_c: 4-methyl-3-oxo-hexanoyl-ACP:NADP+ oxidoreductase | NADPH + H+ + 4-methyl-3-oxo-hexanoyl-ACP → NADP + 4-methyl-3-hydroxy-hexanoyl-ACP | cytosol | 1.1.1.0 | - | -
rxn05361_c: 4-methyl-3-hydroxy-hexanoyl-ACP hydro-lyase | 4-methyl-3-hydroxy-hexanoyl-ACP → H2O + 4-methyl-trans-hex-2-enoyl-ACP | cytosol | 4.2.1.0 | - | -
rxn05433_c: 4-methyl-trans-hex-2-enoyl-ACP:NAD+ oxidoreductase (A-specific) | NADH + H+ + 4-methyl-trans-hex-2-enoyl-ACP → NAD + 4-methyl-hexanoyl-ACP | cytosol | 1.3.1.0 | 1580_._169_._peg_._1398 | -
rxn05363_c: 4-methyl-hexanoyl-ACP:malonyl-[acyl-carrier-protein] C-acyltransferase (decarboxylating) | Malonyl-acyl-carrierprotein- + 4-methyl-hexanoyl-ACP → CO2 + ACP + 6-methyl-3-oxo-octanoyl-ACP | cytosol | 2.3.1.0 | 1580_._169_._peg_._1404 and 1580_._169_._peg_._1408 | -
rxn05364_c: 6-methyl-3-oxo-octanoyl-ACP:NADP+ oxidoreductase | NADPH + H+ + 6-methyl-3-oxo-octanoyl-ACP → NADP + 6-methyl-3-hydroxy-octanoyl-ACP | cytosol | 1.1.1.0 | - | -
rxn05365_c: 6-methyl-3-hydroxy-octanoyl-ACP hydro-lyase | 6-methyl-3-hydroxy-octanoyl-ACP → H2O + 6-methyl-trans-oct-2-enoyl-ACP | cytosol | 4.2.1.0 | - | -
rxn05434_c: 6-methyl-trans-oct-2-enoyl-ACP:NAD+ oxidoreductase (A-specific) | NADH + H+ + 6-methyl-trans-oct-2-enoyl-ACP → NAD + 6-methyl-octanoyl-ACP | cytosol | 1.3.1.0 | 1580_._169_._peg_._1398 | -
rxn05367_c: 6-methyl-octanoyl-ACP:malonyl-[acyl-carrier-protein] C-acyltransferase (decarboxylating) | Malonyl-acyl-carrierprotein- + 6-methyl-octanoyl-ACP → CO2 + ACP + 8-methyl-3-oxo-decanoyl-ACP | cytosol | 2.3.1.0 | 1580_._169_._peg_._1404 and 1580_._169_._peg_._1408 | -
rxn05368_c: 8-methyl-3-oxo-decanoyl-ACP:NADP+ oxidoreductase | NADPH + H+ + 8-methyl-3-oxo-decanoyl-ACP → NADP + 8-methyl-3-hydroxy-decanoyl-ACP | cytosol | 1.1.1.0 | - | -
rxn05369_c: 8-methyl-3-hydroxy-decanoyl-ACP hydro-lyase | 8-methyl-3-hydroxy-decanoyl-ACP → H2O + 8-methyl-trans-dec-2-enoyl-ACP | cytosol | 4.2.1.0 | - | -
rxn05435_c: 8-methyl-trans-dec-2-enoyl-ACP:NAD+ oxidoreductase (A-specific) | NADH + H+ + 8-methyl-trans-dec-2-enoyl-ACP → NAD + 8-methyl-decanoyl-ACP | cytosol | 1.3.1.0 | 1580_._169_._peg_._1398 | -
rxn05371_c: 8-methyl-decanoyl-ACP:malonyl-[acyl-carrier-protein] C-acyltransferase (decarboxylating) | Malonyl-acyl-carrierprotein- + 8-methyl-decanoyl-ACP → CO2 + ACP + 10-methyl-3-oxo-dodecanoyl-ACP | cytosol | 2.3.1.0 | 1580_._169_._peg_._1404 and 1580_._169_._peg_._1408 | -
rxn05372_c: 10-methyl-3-oxo-dodecanoyl-ACP:NADP+ oxidoreductase | NADPH + H+ + 10-methyl-3-oxo-dodecanoyl-ACP → NADP + 10-methyl-3-hydroxy-dodecanoyl-ACP | cytosol | 1.1.1.0 | - | -
rxn05373_c: 10-methyl-3-hydroxy-dodecanoyl-ACP hydro-lyase | 10-methyl-3-hydroxy-dodecanoyl-ACP → H2O + 10-methyl-trans-dodec-2-enoyl-ACP | cytosol | 4.2.1.0 | - | -
rxn05436_c: 10-methyl-trans-dodec-2-enoyl-ACP:NAD+ oxidoreductase (A-specific) | NADH + H+ + 10-methyl-trans-dodec-2-enoyl-ACP → NAD + 10-methyl-dodecanoyl-ACP | cytosol | 1.3.1.0 | 1580_._169_._peg_._1398 | -
rxn05375_c: 10-methyl-dodecanoyl-ACP:malonyl-[acyl-carrier-protein] C-acyltransferase (decarboxylating) | Malonyl-acyl-carrierprotein- + 10-methyl-dodecanoyl-ACP → CO2 + ACP + 12-methyl-3-oxo-tetra-decanoyl-ACP | cytosol | 2.3.1.0 | 1580_._169_._peg_._1404 and 1580_._169_._peg_._1408 | -
rxn05376_c: 12-methyl-3-oxo-tetra-decanoyl-ACP:NADP+ oxidoreductase | NADPH + H+ + 12-methyl-3-oxo-tetra-decanoyl-ACP → NADP + 12-methyl-3-hydroxy-tetra-decanoyl-ACP | cytosol | 1.1.1.0 | - | -
rxn05377_c: 12-methyl-3-hydroxy-tetra-decanoyl-ACP hydro-lyase | 12-methyl-3-hydroxy-tetra-decanoyl-ACP → H2O + 12-methyl-trans-tetra-dec-2-enoyl-ACP | cytosol | 4.2.1.0 | - | -
rxn05437_c: 12-methyl-trans-tetra-dec-2-enoyl-ACP:NAD+ oxidoreductase (A-specific) | NADH + H+ + 12-methyl-trans-tetra-dec-2-enoyl-ACP → NAD + 12-methyl-tetra-decanoyl-ACP | cytosol | 1.3.1.0 | 1580_._169_._peg_._1398 | -
rxn05379_c: 12-methyl-tetra-decanoyl-ACP:malonyl-[acyl-carrier-protein] C-acyltransferase (decarboxylating) | Malonyl-acyl-carrierprotein- + 12-methyl-tetra-decanoyl-ACP → CO2 + ACP + 14-methyl-3-oxo-hexa-decanoyl-ACP | cytosol | 2.3.1.0 | 1580_._169_._peg_._1404 and 1580_._169_._peg_._1408 | -
rxn05380_c: 14-methyl-3-oxo-hexa-decanoyl-ACP:NADP+ oxidoreductase | NADPH + H+ + 14-methyl-3-oxo-hexa-decanoyl-ACP → NADP + 14-methyl-3-hydroxy-hexa-decanoyl-ACP | cytosol | 1.1.1.0 | - | -
rxn05381_c: 14-methyl-3-hydroxy-hexa-decanoyl-ACP hydro-lyase | 14-methyl-3-hydroxy-hexa-decanoyl-ACP → H2O + 14-methyl-trans-hexa-dec-2-enoyl-ACP | cytosol | 4.2.1.0 | - | -
rxn05438_c: 14-methyl-trans-hexa-dec-2-enoyl-ACP:NAD+ oxidoreductase (A-specific) | NADH + H+ + 14-methyl-trans-hexa-dec-2-enoyl-ACP → NAD + 14-methyl-hexa-decanoyl-ACP | cytosol | 1.3.1.0 | 1580_._169_._peg_._1398 | -
rxn13783_c: DNA replication | → DNA replication | cytosol | - | 1580_._169_._peg_._1006 and 1580_._169_._peg_._1114 and 1580_._169_._peg_._1120 and 1580_._169_._peg_._1424 and 1580_._169_._peg_._1439 and 1580_._169_._peg_._1454 and 1580_._169_._peg_._1460 and 1580_._169_._peg_._1461 and 1580_._169_._peg_._1715 and 1580_._169_._peg_._1716 and 1580_._169_._peg_._1722 and 1580_._169_._peg_._1841 and 1580_._169_._peg_._2199 and 1580_._169_._peg_._284 and 1580_._169_._peg_._285 and 1580_._169_._peg_._289 and 1580_._169_._peg_._290 and 1580_._169_._peg_._292 and 1580_._169_._peg_._586 | -
rxn03046_c: ATP:guanidinoethyyl-methyl-phosphate phosphotransferase | ATP + Guanidinoethyl methyl phosphate ⇌ ADP + H+ + N'-Phosphoguanidinoethyl methyl phosphate | cytosol | 2.7.3.7 | 1580_._169_._peg_._2395 | -
rxn02898_c: O-Succinylbenzoyl-CoA 1,4-dihydroxy-2-naphthoate-lyase | Succinylbenzoyl-CoA → CoA + 1-4-Dihydroxy-2-naphthoate | cytosol | 4.1.3.36 | 1580_._169_._peg_._2343 | -
rxn00771_c: ATP:D-ribose-5-phosphate 1-phosphotransferase | ATP + H+ + ribose-5-phosphate ⇌ ADP + Ribose 1,5-bisphosphate | cytosol | 2.7.1.18 | 1580_._169_._peg_._350 | -
rxn03463_c: rxn03463 | CMP-N-acetylneuraminate + GT1a ⇌ CMP + H+ + GQ1 | cytosol | 2.4.99.8 | 1580_._169_._peg_._1780 | -
rxn03465_c: Acylneuraminyl hydrolase | Neu5Ac + GT1b ⇌ H2O + GQ1 | cytosol | 3.2.1.18 | 1580_._169_._peg_._1165 | -
rxn00816_c: Lactose galactohydrolase | H2O + LACT ⇌ D-Glucose + Galactose | cytosol | 3.2.1.108, 3.2.1.23 | 1580_._169_._peg_._1483 or 1580_._169_._peg_._1482 | -
rxn08934_c: Maltodextrin glucosidase (maltopentaose) | H2O + Maltopentaose ⇌ D-Glucose + Maltotetraose | cytosol | - | 1580_._169_._peg_._1771 | -
rxn00013_c: D-Glucose-1-phosphate:D-glucose-1-phosphate 6-phosphotransferase | 2 H+ + 2 Glucose-1-phosphate ⇌ D-Glucose + D-glucose-1,6-biphosphate | cytosol | 2.7.1.41 | 1580_._169_._peg_._1292 or 1580_._169_._peg_._495 or 1580_._169_._peg_._5 | -
rxn08935_c: Maltodextrin glucosidase (maltohexaose) | H2O + Maltohexaose ⇌ D-Glucose + Maltopentaose | cytosol | - | 1580_._169_._peg_._1771 | -
rxn08933_c: Maltodextrin glucosidase (maltotetraose) | H2O + Maltotetraose ⇌ D-Glucose + Amylotriose | cytosol | - | 1580_._169_._peg_._1771 | -
rxn00223_c: D-glucose aldose-ketose-isomerase | D-Glucose ⇌ D-Fructose | cytosol | 5.3.1.5 | 1580_._169_._peg_._436 or 1580_._169_._peg_._2299 | -
rxn00547_c: ATP:D-fructose 6-phosphotransferase | ATP + D-Fructose ⇌ ADP + H+ + D-fructose-6-phosphate | cytosol | 2.7.1.1, 2.7.1.4 | 1580_._169_._peg_._774 | -
rxn00557_c: ITP:D-fructose-6-phosphate 1-phosphotransferase | ITP + D-fructose-6-phosphate ⇌ H+ + IDP + D-fructose-1,6-bisphosphate | cytosol | 2.7.1.11 | 1580_._169_._peg_._1703 or 1580_._169_._peg_._648 | -
rxn00556_c: UTP:D-fructose-6-phosphate 1-phosphotransferase | UTP + D-fructose-6-phosphate ⇌ UDP + H+ + D-fructose-1,6-bisphosphate | cytosol | 2.7.1.11 | 1580_._169_._peg_._1703 or 1580_._169_._peg_._648 | -
rxn04043_c: ADP:D-fructose-6-phosphate 1-phosphotransferase | ADP + D-fructose-6-phosphate ⇌ AMP + 2 H+ + D-fructose-1,6-bisphosphate | cytosol | 2.7.1.146 | 1580_._169_._peg_._1048 or 1580_._169_._peg_._2171 | -
rxn00554_c: CTP:D-fructose-6-phosphate 1-phosphotransferase | CTP + D-fructose-6-phosphate ⇌ H+ + CDP + D-fructose-1,6-bisphosphate | cytosol | 2.7.1.11 | 1580_._169_._peg_._1703 or 1580_._169_._peg_._648 | -
rxn00559_c: D-mannose-6-phosphate aldose-ketose-isomerase | D-mannose-6-phosphate ⇌ D-fructose-6-phosphate | cytosol | 5.3.1.8 | 1580_._169_._peg_._603 | -
rxn00558_c: D-glucose-6-phosphate aldose-ketose-isomerase | D-glucose-6-phosphate ⇌ D-fructose-6-phosphate | cytosol | 5.3.1.9 | 1580_._169_._peg_._2299 | -
rxn00550_c: beta-D-fructose-2,6-bisphosphate 2-phosphohydrolase | H2O + D-Fructose 2,6-bisphosphate ⇌ Phosphate + 2 H+ + D-fructose-6-phosphate | cytosol | 3.1.3.46 | 1580_._169_._peg_._252 | -